Methane metabolism in Francisella tularensis subsp. novicida PA10-7858
Subsystem of 1386968.3 (emmamglass/Bacterial_Pathogens_GENRE_Database), a genome-scale metabolic model of Francisella tularensis subsp. novicida PA10-7858. It holds 9 reactions and 8 genes.
The model file names no subsystems; reactions are grouped by the subsystem or pathway that their identifiers have in BiGG, VMH, KEGG or MetaCyc, so a group may be only a fragment of its pathway.
Identifiers like gac:GACE_0276 are KEGG genes, often of other species, which seem to stand in for this genome's matching genes.

reaction | equation | compartment | EC | gene rule | PMID
Methylamine:L-glutamate N-methyltransferase | Methanamine + L-Glutamate <-> N-Methyl-L-glutamate + NH3 | cytosol | 2.1.1.21 | gac:GACE_0276 | -
5,10-methylenetetrahydromethanopterin:glycine hydroxymethyltransferase | H4MPT + L-Serine <-> 5,10-Methylenetetrahydromethanopterin + H2O + Glycine | cytosol | 2.1.2.-, 2.1.2.1 | ftn:FTN_1259 | -
Fructose-Bisphosphate Aldolase, Putative | Glycerone-phosphate + Glyceraldehyde3-phosphate <-> D-fructose-1,6-bisphosphate | cytosol | 4.1.2.13 | ftn:FTN_1329 | -
Fructose-1,6-Bisphosphatase, Putative / D-Fructose-1,6-Bisphosphate 1-Phosphohydrolase, Putative / Fbpase, Putative | D-fructose-1,6-bisphosphate + H2O <-> D-fructose-6-phosphate + Phosphate | cytosol | 3.1.3.11 | ftu:FTT_1631c | -
RXN-2962 | S-(Hydroxymethyl)glutathione + NAD <-> S-Formylglutathione + NADH + H+ | cytosol | 1.-.-.-, 1.1.1.284 | fcf:FNFX1_0402 | -
carbon-monoxide,water:ferredoxin oxidoreductase | CO2 + 3 H+ + Reducedferredoxin <-> CO + H2O + Oxidizedferredoxin | cytosol | 1.2.7.4 | mig:Metig_1379 | -
Formylmethanofuran:(acceptor) oxidoreductase | Formylmethanofuran + H2O + A <-> Methanofuran + CO2 + AH2 | cytosol | 1.2.99.5 | fpl:Ferp_0728 | -
rxn07849 | H2O + Formylmethanofuran <-> Formate + Methanofuran | cytosol | 1.2.99.5 | fpl:Ferp_0728 | -
Formate dehydrogenase (NADP+) | NADP + Formate -> NADPH + CO2 | cytosol | 1.17.1.10, 1.2.1.43 | gme:Gmet_3022 | -